Nucleotide interconversion in Streptococcus pneumoniae GA41688
Subsystem of AGORA2 Streptococcus pneumoniae GA41688, a genome-scale metabolic model of Streptococcus pneumoniae GA41688, version 2.01. It holds 53 reactions and 24 genes.

1. Adenylate Kinase (ADK1), EC 2.7.4.3
   AMP + ATP ⇌ 2 ADP  (cytosol)
   Genes: 760815.3.213_17.peg

2. adenylate kinase (Inorganic triphosphate) (ADK2), EC 2.7.4.3
   AMP + triphosphate(5-) ⇌ ADP + Diphosphate  (cytosol)
   Genes: SPAR74_RS04490

3. Adentylate Kinase (GTP) (ADK3), EC 2.7.4.10, 2.7.4.4
   AMP + GTP ⇌ ADP + GDP  (cytosol)
   Genes: 760815.3.213_17.peg

4. Adenylate Cyclase (ADNCYC), EC 4.6.1.1
   ATP → 3,5-cyclic AMP(1-) + Diphosphate  (cytosol)
   Genes: SPAR74_RS08705 or SPAR74_RS08705

5. ADPribose Diphosphatase (ADPRDP), EC 3.6.1.13
   ADPribose + H2O → AMP + 2 H+ + alpha-D-Ribose 5-phosphate  (cytosol)
   Genes: SPAR74_RS08450

6. 3, 5-Bisphosphate Nucleotidase (BPNT), EC 3.1.3.7, 3.1.3.97
   H2O + adenosine 3,5-bismonophosphate(4-) → AMP + phosphate  (cytosol)

7. ATPcytidine 5-Phosphotransferase (CYTDK1), EC 2.7.1.213, 2.7.1.48
   ATP + Cytidine → ADP + CMP + H+  (cytosol)
   Genes: SPAR74_RS09170

8. cytidine kinase (GTP) (CYTDK2), EC 2.7.1.213, 2.7.1.48
   Cytidine + GTP → CMP + GDP + H+  (cytosol)
   Genes: SPAR74_RS09170

9. Cytidylate Kinase (CMP) (CYTK1), EC 2.7.4.14, 2.7.4.25
   ATP + CMP ⇌ ADP + CDP  (cytosol)
   Genes: SPAR74_RS10865

10. adenylate kinase (CTP) (ADK5)
   AMP + CTP ⇌ ADP + CDP  (cytosol)
   Genes: 760815.3.213_17.peg

11. Nucleoside-Diphosphate Kinase (ATP:CDP) (NDPK3), EC 2.7.4.6
   ATP + CDP ⇌ ADP + CTP  (cytosol)
   Genes: SPAR74_RS12625

12. ribonucleoside-triphosphate reductase (CTP) (RNTR3), EC 1.17.4.2
   CTP + Reduced thioredoxin → dCTP + H2O + Oxidized thioredoxin  (cytosol)
   Genes: SPAR74_RS04355

13. adenylate kinase (dCTP) (ADK8)
   AMP + dCTP ⇌ ADP + dCDP  (cytosol)
   Genes: 760815.3.213_17.peg

14. Cytidylate Kinase (dCMP) (CYTK2), EC 2.7.4.13, 2.7.4.14, 2.7.4.25
   ATP + dCMP ⇌ ADP + dCDP  (cytosol)
   Genes: SPAR74_RS10865

15. Nucleoside-Diphosphate Kinase (ATP:dCDP) (NDPK7), EC 2.7.4.6
   ATP + dCDP ⇌ ADP + dCTP  (cytosol)
   Genes: SPAR74_RS12625

16. Ribonucleoside-Diphosphate Reductase (CDP) (RNDR3), EC 1.17.4.1
   CDP + Reduced thioredoxin → dCDP + H2O + Oxidized thioredoxin  (cytosol)
   Genes: SPAR74_RS04205 and SPAR74_RS09035 and SPAR74_RS09030

17. Deoxyguanylate Kinase (dGMP:ATP) (DGK1), EC 2.7.4.12, 2.7.4.13, 2.7.4.8
   ATP + dGMP ⇌ ADP + dGDP  (cytosol)
   Genes: SPAR74_RS11505

18. adenylate kinase (dGTP) (ADK9)
   AMP + dGTP ⇌ ADP + dGDP  (cytosol)
   Genes: 760815.3.213_17.peg

19. Nucleoside-Diphosphate Kinase (ATP:dGDP) (NDPK5), EC 2.7.4.6
   ATP + dGDP ⇌ ADP + dGTP  (cytosol)
   Genes: SPAR74_RS12625

20. Deoxyuridine Kinase (ATP:Deoxyuridine) (DURIK1), EC 2.7.1.145, 2.7.1.21
   ATP + Deoxyuridine → ADP + dUMP + H+  (cytosol)
   Genes: SPAR74_RS07230

21. Thymidylate Synthase (TMDS), EC 2.1.1.45
   dUMP + 5,10-Methylenetetrahydrofolate → 7,8-Dihydrofolate + dTMP  (cytosol)
   Genes: 760815.3.625_20.peg

22. DTMP Kinase (DTMPK), EC 2.7.4.12, 2.7.4.13, 2.7.4.9
   ATP + dTMP → ADP + dTDP  (cytosol)
   Genes: SPAR74_RS08165

23. adenylate kinase (dTTP) (ADK10)
   AMP + dTTP ⇌ ADP + dTDP  (cytosol)
   Genes: 760815.3.213_17.peg

24. Nucleoside-Diphosphate Kinase (ATP:dTDP) (NDPK4), EC 2.7.4.6
   ATP + dTDP ⇌ ADP + dTTP  (cytosol)
   Genes: SPAR74_RS12625

25. Deoxyuridine Phosphorylase (DURIPP), EC 2.4.2.1, 2.4.2.2, 2.4.2.3, 2.4.2.4
   Deoxyuridine + phosphate ⇌ 2-Deoxy-D-ribose 1-phosphate + uracil  (cytosol)
   Genes: (SPAR74_RS07485 or SPAR74_RS07505) or SPAR74_RS07535

26. Nucleoside-Diphosphate Kinase (ATP:GDP) (NDPK1), EC 2.7.4.6
   ATP + GDP ⇌ ADP + GTP  (cytosol)
   Genes: SPAR74_RS12625

27. Nucleoside-Diphosphate Kinase (ATP:UDP) (NDPK2), EC 2.7.4.6
   ATP + UDP ⇌ ADP + UTP  (cytosol)
   Genes: 760815.3.1911_16.peg

28. CTP Synthase (NH3) (CTPS1), EC 6.3.4.2
   ATP + Ammonium + UTP → ADP + CTP + 2 H+ + phosphate  (cytosol)
   Genes: SPAR74_RS05650

29. UTPcytidine 5-phosphotransferase (CYTDK4), EC 2.7.1.48
   Cytidine + UTP → CMP + H+ + UDP  (cytosol)
   Genes: SPAR74_RS09170

30. ribonucleoside-triphosphate reductase (UTP) (RNTR4), EC 1.17.4.2
   Reduced thioredoxin + UTP → dUTP + H2O + Oxidized thioredoxin  (cytosol)
   Genes: SPAR74_RS04355

31. adenylate kinase (dUTP) (ADK11)
   AMP + dUTP ⇌ ADP + dUDP  (cytosol)
   Genes: 760815.3.213_17.peg

32. Nucleoside-Diphosphate Kinase (ATP:dUDP) (NDPK6), EC 2.7.4.6
   ATP + dUDP ⇌ ADP + dUTP  (cytosol)
   Genes: SPAR74_RS12625

33. Uridine triphosphate:AMP phosphotransferase (UTPATPT), EC 2.7.4.10
   AMP + UTP ⇌ ADP + UDP  (cytosol)
   Genes: 760815.3.213_17.peg

34. Purine-Nucleoside Phosphorylase (Adenosine) (PUNP1), EC 2.4.2.1
   Adenosine + phosphate ⇌ Adenine + alpha-D-Ribose 1-phosphate  (cytosol)
   Genes: SPAR74_RS07505 or SPAR74_RS07485

35. Purine-Nucleoside Phosphorylase (Xanthosine) (PUNP7), EC 2.4.2.-, 2.4.2.1
   phosphate + xanthosine ⇌ alpha-D-Ribose 1-phosphate + Xanthine  (cytosol)
   Genes: SPAR74_RS07505 or SPAR74_RS07485

36. Ribonucleoside-Diphosphate Reductase (ADP) (RNDR1), EC 1.17.4.1
   ADP + Reduced thioredoxin → dADP + H2O + Oxidized thioredoxin  (cytosol)
   Genes: SPAR74_RS04205 and SPAR74_RS09030 and SPAR74_RS09035

37. adenylate kinase (dATP) (ADK7)
   AMP + dATP ⇌ ADP + dADP  (cytosol)
   Genes: 760815.3.213_17.peg

38. guanylate kinase (GMPdATP) (GK2), EC 2.7.4.8
   dATP + GMP ⇌ dADP + GDP  (cytosol)
   Genes: SPAR74_RS11505

39. Nucleoside-Diphosphate Kinase (ATP:dADP) (NDPK8), EC 2.7.4.6
   ATP + dADP ⇌ ADP + dATP  (cytosol)
   Genes: SPAR74_RS12625

40. ATP:AMP Phosphotransferase Ec:2.7.4.11 (r0345)
   ATP + dAMP(2-) ⇌ ADP + dADP  (cytosol)
   Genes: SPAR74_RS04490

41. Ribonucleoside-Diphosphate Reductase (GDP) (RNDR2), EC 1.17.4.1
   GDP + Reduced thioredoxin → dGDP + H2O + Oxidized thioredoxin  (cytosol)
   Genes: SPAR74_RS09030 and SPAR74_RS09035 and SPAR74_RS04205

42. Ribonucleoside-Diphosphate Reductase (UDP) (RNDR4), EC 1.17.4.1
   Reduced thioredoxin + UDP → dUDP + H2O + Oxidized thioredoxin  (cytosol)
   Genes: SPAR74_RS04205 and SPAR74_RS09030 and SPAR74_RS09035

43. ribonucleoside-triphosphate reductase (ATP) (RNTR1), EC 1.17.4.2
   ATP + Reduced thioredoxin → dATP + H2O + Oxidized thioredoxin  (cytosol)
   Genes: SPAR74_RS04355

44. ribonucleoside-triphosphate reductase (GTP) (RNTR2), EC 1.17.4.2
   GTP + Reduced thioredoxin → dGTP + H2O + Oxidized thioredoxin  (cytosol)
   Genes: SPAR74_RS04355

45. Thymidine Kinase (ATP:Thymidine) (TMDK1), EC 2.7.1.145, 2.7.1.21
   ATP + Thymidine → ADP + dTMP + H+  (cytosol)
   Genes: SPAR74_RS07230

46. UMP Kinase (UMPK), EC 2.7.4.14, 2.7.4.22, 2.7.4.4
   ATP + UMP ⇌ ADP + UDP  (cytosol)

47. Adenylosuccinate Synthase (ADSS), EC 6.3.4.4
   L-aspartate + GTP + IMP → N6-(1,2-Dicarboxyethyl)-AMP + GDP + 2 H+ + phosphate  (cytosol)
   Genes: 760815.3.8.peg

48. ITPcytidine 5-phosphotransferase (CYTDK3), EC 2.7.4.14
   Cytidine + ITP(3-) → CMP + H+ + IDP(3-)  (cytosol)
   Genes: SPAR74_RS10865

49. Nucleoside-Diphosphate Kinase (ATP:IDP) (NDPK9), EC 2.7.4.6
   ATP + IDP(3-) ⇌ ADP + ITP(3-)  (cytosol)
   Genes: SPAR74_RS12625

50. Guanylate Kinase (GMP:ATP) (GK1), EC 2.7.4.8
   ATP + GMP ⇌ ADP + GDP  (cytosol)
   Genes: SPAR74_RS11505

51. GMP Reductase (GMPR), EC 1.7.1.7
   GMP + 2 H+ + NADPH → IMP + NADP+ + Ammonium  (cytosol)
   Genes: 760815.3.1238.peg

52. IMP Dehydrogenase (IMPD), EC 1.1.1.205
   H2O + IMP + NAD+ → H+ + NADH + Xanthosine 5-phosphate  (cytosol)
   Genes: 760815.3.1399_21.peg

53. GMP Synthase (GMPS2), EC 6.3.5.2
   ATP + L-glutamine + H2O + Xanthosine 5-phosphate → AMP + L-glutamate + GMP + 2 H+ + Diphosphate  (cytosol)
   Genes: 760815.3.2192_17.peg

Genes: 760815.3.213_17.peg, SPAR74_RS04490, SPAR74_RS08705, SPAR74_RS08450, 760815.3.8.peg, SPAR74_RS05650, SPAR74_RS09170, SPAR74_RS10865, SPAR74_RS11505, SPAR74_RS08165, SPAR74_RS07230, SPAR74_RS07485, SPAR74_RS07505, SPAR74_RS07535, 760815.3.1238.peg, 760815.3.2192_17.peg, 760815.3.1399_21.peg, SPAR74_RS12625, 760815.3.1911_16.peg, SPAR74_RS04205, SPAR74_RS09030, SPAR74_RS09035, SPAR74_RS04355, 760815.3.625_20.peg